formaldehyde oxidation II (glutathione-dependent) in Ectocarpus
Subsystem of fwgem Ectocarpus sp6 SP, a genome-scale metabolic model of Ectocarpus. It holds 3 reactions and 4 genes.

1. S-(hydroxymethyl)glutathione synthase
   formaldehyde + glutathione -> S-(hydroxymethyl)glutathione  (cytosol)

2. S-(hydroxymethyl)glutathione dehydrogenase
   S-(hydroxymethyl)glutathione + NAD(P)+ -> S-formylglutathione + NAD(P)H + H+  (cytosol)
   Genes: (Ecto_sp6_S_contig5_13183_1) or (Ecto_sp6_S_contig309_9354_1 and Ecto_sp6_S_contig83_17520_1)

3. S-Formylglutathione hydrolase
   S-formylglutathione + H2O -> formate + glutathione + H+  (cytosol)
   Genes: (Ecto_sp6_S_contig57_14274_1) or (Ecto_sp6_S_contig309_9354_1 and Ecto_sp6_S_contig83_17520_1)